# Arginine biosynthesis - Pseudomonas alvandae B21-020
KEGG pathway pcas00220
Organism: Pseudomonas alvandae B21-020 (Prokaryotes > Bacteria > other Gammaproteobacteria > Pseudomonas)
Genes are placed on KEGG's reference pathway by orthology. The organism may not use every step.
Class: Metabolism > Amino acid metabolism

Ornithine biosynthesis, glutamate => ornithine (module M00028, complete in this genome)
1) L-Glutamate => N-Acetyl-L-glutamate. Acetyl-CoA + L-Glutamate <=> CoA + N-Acetyl-L-glutamate (R00259, EC 2.3.1.1). Catalysed by glutamate N-acetyltransferase / amino-acid N-acetyltransferase: argJ (LOY40_05915); amino-acid N-acetyltransferase: argA (LOY40_27830).
2) N-Acetyl-L-glutamate => N-Acetyl-L-glutamate 5-phosphate. ATP + N-Acetyl-L-glutamate <=> ADP + N-Acetyl-L-glutamate 5-phosphate (R02649, EC 2.7.2.8). Catalysed by acetylglutamate kinase: argB (LOY40_28435).
3) N-Acetyl-L-glutamate 5-phosphate => N-Acetyl-L-glutamate 5-semialdehyde. N-Acetyl-L-glutamate 5-semialdehyde + Orthophosphate + NADP+ <=> N-Acetyl-L-glutamate 5-phosphate + NADPH + H+ (R03443, EC 1.2.1.38). Catalysed by N-acetyl-gamma-glutamyl-phosphate reductase: argC (LOY40_26175).
4) N-Acetyl-L-glutamate 5-semialdehyde => N-Acetylornithine. N-Acetylornithine + 2-Oxoglutarate <=> N-Acetyl-L-glutamate 5-semialdehyde + L-Glutamate (R02283, EC 2.6.1.11). Catalysed by acetylornithine/N-succinyldiaminopimelate aminotransferase: LOY40_04825.
5) N-Acetylornithine => L-Ornithine. N-Acetylornithine + H2O <=> Acetate + L-Ornithine (R00669, EC 3.5.1.16). Catalysed by acetylornithine deacetylase: argE (LOY40_14095), argE (LOY40_15260), argE (LOY40_27835). Alternatively: N-Acetylornithine + L-Glutamate <=> L-Ornithine + N-Acetyl-L-glutamate (R02282, EC 2.3.1.35). Catalysed by glutamate N-acetyltransferase / amino-acid N-acetyltransferase: argJ.

Arginine biosynthesis, ornithine => arginine (module M00844, complete in this genome)
1) Carbamoyl phosphate + L-Ornithine => L-Citrulline. Carbamoyl phosphate + L-Ornithine <=> Orthophosphate + L-Citrulline (R01398, EC 2.1.3.3). Catalysed by ornithine carbamoyltransferase: argF (LOY40_06220), LOY40_22385.
2) L-Citrulline + L-Aspartate => N-(L-Arginino)succinate. ATP + L-Citrulline + L-Aspartate <=> AMP + Diphosphate + N-(L-Arginino)succinate (R01954, EC 6.3.4.5). Catalysed by argininosuccinate synthase: LOY40_06270.
3) N-(L-Arginino)succinate => L-Arginine + Fumarate. N-(L-Arginino)succinate <=> Fumarate + L-Arginine (R01086, EC 4.3.2.1). Catalysed by argininosuccinate lyase: argH (LOY40_14370), argH (LOY40_28165).

Further reactions
* N-Acetyl-L-citrulline => L-Citrulline. N-Acetyl-L-citrulline + H2O <=> Acetate + L-Citrulline (R09107, EC 3.5.1.16). Catalysed by acetylornithine deacetylase: argE.
* Ammonia => L-Glutamine. ATP + L-Glutamate + Ammonia <=> ADP + Orthophosphate + L-Glutamine (R00253, EC 6.3.1.2). Catalysed by glutamine synthetase: glnA (LOY40_01975), LOY40_06765, LOY40_21545, LOY40_27760, LOY40_27770.
* L-Glutamate <=> Ammonia. L-Glutamate + NAD+ + H2O <=> 2-Oxoglutarate + Ammonia + NADH + H+ (R00243, EC 1.4.1.2). Catalysed by glutamate dehydrogenase: LOY40_12090.
* L-Arginine <=> L-Citrulline. L-Arginine + H2O <=> L-Citrulline + Ammonia (R00552, EC 3.5.3.6). Catalysed by arginine deiminase: arcA (LOY40_22380).
* L-Glutamine => Ammonia. L-Glutamine + H2O <=> L-Glutamate + Ammonia (R00256, EC 3.5.1.2). Catalysed by glutaminase: glsB (LOY40_10540).
* Urea <=> Urea-1-carboxylate. ATP + Urea + HCO3- <=> ADP + Orthophosphate + Urea-1-carboxylate (R00774, EC 6.3.4.6). Catalysed by urea/guanidine carboxylase: uca (LOY40_21780).
* Urea-1-carboxylate => CO2. Urea-1-carboxylate + H2O <=> 2 CO2 + 2 Ammonia (R00005, EC 3.5.1.54). Catalysed by allophanate hydrolase: atzF (LOY40_21785).
* Urea => Ammonia + HCO3-. Urea + 2 H2O <=> HCO3- + 2 Ammonia (R13420, EC 3.5.1.5). Catalysed by urease subunit alpha: ureC (LOY40_03210); urease subunit beta: LOY40_03215; urease subunit gamma: ureA (LOY40_03230).
* 2-Oxoglutarate => L-Glutamate. L-Alanine + 2-Oxoglutarate <=> Pyruvate + L-Glutamate (R00258, EC 2.6.1.2). Catalysed by alanine-synthesizing transaminase: LOY40_20125.
* 2-Oxoglutarate => L-Glutamate. L-Aspartate + 2-Oxoglutarate <=> Oxaloacetate + L-Glutamate (R00355, EC 2.6.1.1). Catalysed by aspartate aminotransferase: LOY40_21085.

Modules complete in this genome
* Ornithine biosynthesis, glutamate => ornithine (M00028)
* Arginine biosynthesis, ornithine => arginine (M00844)
